One subsystem of 626937.26 (emmamglass/ProbioticsAndWomensHealth), a genome-scale metabolic model of Christensenella minuta: 11 reactions and 16 genes.
The model file names no subsystems; reactions are grouped by the subsystem or pathway that their identifiers have in BiGG, VMH, KEGG or MetaCyc, so a group may be only a fragment of its pathway.
Gene identifiers with a prefix, such as cmiu:B1H56_01435, appear to be sequence matches in KEGG and can belong to other species.

1. Succinate-Semialdehyde:Nadp+ Oxidoreductase (Coa-Acylating), EC 1.2.1.76
   Succinyl-CoA + NADPH + H+ <=> 4-Oxobutanoate + NADP + CoA  (cytosol)
   Genes: cmiu:B1H56_01435

2. 4-Hydroxybutanoate:NAD+ oxidoreductase, EC 1.1.1.61, 1.2.1.16
   NADH + H+ + 4-Oxobutanoate <=> NAD + 4-Hydroxybutanoate  (cytosol)
   Genes: cmiu:B1H56_01420

3. RXN-8889, EC 2.8.3.-
   4-Hydroxybutanoate + Acetyl-CoA <=> 4-Hydroxybutyryl-CoA + Acetate  (cytosol)
   Genes: med:MELS_0437 or ibu:IB211_00285 or arf:AR1Y2_2846 or cmiu:B1H56_01415

4. Butanoyl-CoA:acetate CoA-transferase, EC 2.8.3.8
   Acetate + Butyryl-CoA <=> Butyrate + Acetyl-CoA  (cytosol)
   Genes: cmiu:B1H56_13350 or cmiu:B1H56_13345

5. (S,S)-Butane-2,3-diol:NAD+ oxidoreductase, EC 1.1.1.76
   (S,S)-2,3-Butanediol + NAD <=> NADH + H+ + ACTN  (cytosol)
   Genes: pzh:CX676_06135 or cmiu:B1H56_13470 or bpa:BPP2296 or cmiu:B1H56_13185

6. Acetoin:NAD+ oxidoreductase, EC 1.1.1.-, 1.1.1.304, 1.1.1.5
   ACTN + NAD <=> DTYL + NADH + H+  (cytosol)
   Genes: pzh:CX676_06135 or cmiu:B1H56_13470 or bpa:BPP2296 or cmiu:B1H56_13185

7. (R)-Acetoin:NAD+ oxidoreductase, EC 1.1.1.303
   (-)-acetoin + NAD <=> NADH + H+ + DTYL  (cytosol)
   Genes: cmiu:B1H56_13155

8. (R,R)-Butane-2,3-diol:NAD+ oxidoreductase, EC 1.1.1.4
   BDOH + NAD <=> NADH + H+ + ACTN  (cytosol)
   Genes: cmiu:B1H56_13155

9. Vinylacetyl-CoA delta3-delta2-isomerase, EC 5.3.3.3
   3-Butenoyl-CoA <=> Crotonyl-CoA  (cytosol)
   Genes: cmiu:B1H56_01400 or cmiu:B1H56_13815

10. rxn02527, EC 1.1.1.-
   Butanal + NADH + H+ <=> n-Butanol + NAD  (cytosol)
   Genes: salq:SYNTR_1647

11. ENZRXN-201-RXN, EC 1.1.1.-
   NADPH + H+ + Butanal <=> NADP + n-Butanol  (cytosol)
   Genes: salq:SYNTR_1647

Genes: cmiu:B1H56_01435, pzh:CX676_06135, cmiu:B1H56_13470, bpa:BPP2296, cmiu:B1H56_13185, med:MELS_0437, ibu:IB211_00285, arf:AR1Y2_2846, cmiu:B1H56_01415, cmiu:B1H56_01400, cmiu:B1H56_13815, salq:SYNTR_1647, cmiu:B1H56_13155, cmiu:B1H56_13350, cmiu:B1H56_13345, cmiu:B1H56_01420

Subsystem: Butanoate metabolism